One subsystem of GCA_900537995.1 (dienerlab/2026_strain_course), a genome-scale metabolic model of an organism or community that the file does not name: 3 reactions and 1 gene.

reaction | equation | compartment | EC | gene rule | PMID
Uridine ribohydrolase | H2O + Uridine <=> Uracil + D-Ribose | cytosol | 3.2.2.3 | LR027880_1_2853 | -
Uridine ribohydrolase | H2O + Uridine <=> Uracil + beta-D-Ribofuranose | cytosol | 3.2.2.3 | LR027880_1_2853 | -
Cytidine ribohydrolase | H2O + Cytidine <=> D-Ribose + Cytosine | cytosol | 3.2.2.3 | LR027880_1_2853 | -

Subsystem: pyrimidine ribonucleosides salvage III